NAD metabolism in Shigella dysenteriae 1617
Subsystem of AGORA2 Shigella dysenteriae 1617, a genome-scale metabolic model of Shigella dysenteriae 1617, version 2.01. It holds 18 reactions and 16 genes.

- L-aspartate + H2O + O2 => Hydrogen peroxide + Ammonium + Oxaloacetate in the cytosol. L-aspartate oxidase (EC 1.4.3.16), encoded by SD1617_RS05235.
- L-aspartate + Fumarate => H+ + Iminoaspartate + Succinate in the cytosol. L-aspartate oxidase (EC 1.4.3.16), no gene assigned.
- Dihydroxyacetone phosphate + Iminoaspartate => 2 H2O + phosphate + quinolinate(2-) in the cytosol. quinolinate synthase (EC 4.1.99.-), encoded by 754093.3.3145.peg.
- 2 H+ + 5-Phospho-alpha-D-ribose 1-diphosphate + quinolinate(2-) => CO2 + Nicotinate D-ribonucleotide + Diphosphate in the cytosol. Nicotinate-Nucleotide Diphosphorylase (Carboxylating) (EC 2.4.2.19), encoded by 754093.3.3993.peg.
- ATP + H+ + Nicotinate D-ribonucleotide => Deamino-NAD+ + Diphosphate in the cytosol. Nicotinate-Nucleotide Adenylyltransferase (EC 2.7.7.1, 2.7.7.18), encoded by 754093.3.2600.peg.
- ATP + Deamino-NAD+ + Ammonium => AMP + H+ + NAD+ + Diphosphate in the cytosol. NAD synthase (nh3) (EC 6.3.1.5, 6.3.5.1), encoded by 754093.3.5739.peg.
- 5,6-Dimethylbenzimidazole + Nicotinate D-ribonucleotide => N1-(5-Phospho-alpha-D-ribosyl)-5,6-dimethylbenzimidazole + H+ + Nicotinate in the cytosol. Nicotinate-nucleotide dimethylbenzimidazole phosphoribosyltransferase (EC 2.4.2.21), encoded by SD1617_RS21010.
- H+ + Nicotinate + 5-Phospho-alpha-D-ribose 1-diphosphate => Nicotinate D-ribonucleotide + Diphosphate in the cytosol. NAPRTase (EC 2.4.2.11), encoded by SD1617_RS20445.
- H2O + Nicotinate D-ribonucleotide => Nicotinate D-ribonucleoside + phosphate in the cytosol. Nicotinate D-Ribonucleotide Phosphohydrolase (EC 3.1.3.-, 3.1.3.5), encoded by SD1617_RS12210.
- H+ + Nicotinate + alpha-D-Ribose 1-phosphate <=> Nicotinate D-ribonucleoside + phosphate in the cytosol. nucleotide phosphatase (EC 2.4.2.1), encoded by SD1617_RS18485.
- L-aspartate + O2 => Hydrogen peroxide + H+ + Iminoaspartate in the cytosol. L-aspartate oxidase (EC 1.4.3.16), encoded by 754093.3.1173.peg.
- ATP + NAD+ => ADP + H+ + NADP+ in the cytosol. NAD Kinase (EC 2.7.1.23), encoded by SD1617_RS05400.
- dTTP + NAD+ => dTDP + H+ + NADP+ in the cytosol. NAD kinase (dTTP) (EC 2.7.1.23), encoded by SD1617_RS05400.
- ATP + H+ + NMN => NAD+ + Diphosphate in the cytosol. nicotinamide-nucleotide adenylyltransferase (EC 2.7.7.1, 2.7.7.18), encoded by SD1617_RS18445.
- ADP + H+ + NMN => ATP + N-Ribosylnicotinamide in the cytosol. NMN phosphatase (EC 3.1.3.2), encoded by SD1617_RS18445.
- phosphate + N-Ribosylnicotinamide <=> H+ + Nicotinamide + alpha-D-Ribose 1-phosphate in the cytosol. Purine-Nucleoside Phosphorylase (EC 2.4.2.-, 2.4.2.1), encoded by SD1617_RS18485.
- H2O + Nicotinamide => Nicotinate + Ammonium in the cytosol. nicotinamidase (EC 3.5.1.19), encoded by SD1617_RS25400.
- NAD+ + NADPH <=> NADH + NADP+ in the cytosol. NAD(P) transhydrogenase (B-specific) (EC 1.6.1.1), encoded by SD1617_RS01630 or SD1617_RS25115 or SD1617_RS25110.

Genes: SD1617_RS05235, 754093.3.1173.peg, SD1617_RS05400, 754093.3.5739.peg, SD1617_RS20445, SD1617_RS18445, SD1617_RS25400, 754093.3.2600.peg, SD1617_RS21010, 754093.3.3993.peg, SD1617_RS18485, SD1617_RS12210, 754093.3.3145.peg, SD1617_RS01630, SD1617_RS25115, SD1617_RS25110